# Metabolic pathways - Rosa chinensis (China rose) (part 1 of 13)
KEGG pathway rcn01100
Organism: Rosa chinensis (China rose) (Eukaryotes > Plants > Eudicots > Rose family)
The steps and any description are KEGG's general ones. This genome's genes are matched to them by orthology.
Class: Pathway map

[Fatty acid biosynthesis, elongation (module M00083, complete in this genome)]
(1) Acetyl-[acyl-carrier protein] + Malonyl-[acyl-carrier protein] <=> Acetoacetyl-[acp]. Acetyl-[acyl-carrier protein] + Malonyl-[acyl-carrier protein] <=> Acetoacetyl-[acp] + CO2 + Acyl-carrier protein (R04355, EC 2.3.1.179). Catalysed by 3-oxoacyl-[acyl-carrier-protein] synthase II: 112164459, 112175223, 112186499, 112187554, 112188743.
(2) Acetoacetyl-[acp] <=> (3R)-3-Hydroxybutanoyl-[acyl-carrier protein]. (3R)-3-Hydroxybutanoyl-[acyl-carrier protein] + NADP+ <=> Acetoacetyl-[acp] + NADPH + H+ (R04533, EC 1.1.1.100). Catalysed by 3-oxoacyl-[acyl-carrier protein] reductase: 112178751, 112193424, 112195967.
(3) (3R)-3-Hydroxybutanoyl-[acyl-carrier protein] <=> But-2-enoyl-[acyl-carrier protein]. (3R)-3-Hydroxybutanoyl-[acyl-carrier protein] <=> But-2-enoyl-[acyl-carrier protein] + H2O (R04428, EC 4.2.1.59). Catalysed by 3-hydroxyacyl-[acyl-carrier-protein] dehydratase: 112180576, 112183927.
(4) But-2-enoyl-[acyl-carrier protein] <=> Butyryl-[acp]. Butyryl-[acp] + NAD+ <=> But-2-enoyl-[acyl-carrier protein] + NADH + H+ (R04429, EC 1.3.1.9). Catalysed by enoyl-[acyl-carrier protein] reductase I: 112165883, 112191350. Alternatively: Butyryl-[acp] + NADP+ <=> But-2-enoyl-[acyl-carrier protein] + NADPH + H+ (R04430, EC 1.3.1.10, 1.3.1.-). Catalysed by enoyl-[acyl-carrier protein] reductase I: 112165883, 112191350; mitochondrial enoyl-[acyl-carrier protein] reductase / trans-2-enoyl-CoA reductase: 112165367.
(5) Butyryl-[acp] + Malonyl-[acyl-carrier protein] <=> 3-Oxohexanoyl-[acp]. Butyryl-[acp] + Malonyl-[acyl-carrier protein] <=> 3-Oxohexanoyl-[acp] + CO2 + Acyl-carrier protein (R04952, EC 2.3.1.179). Catalysed by 3-oxoacyl-[acyl-carrier-protein] synthase II: 112164459, 112175223, 112186499, 112187554, 112188743.
(6) 3-Oxohexanoyl-[acp] <=> (3R)-3-Hydroxyhexanoyl-[acyl-carrier protein]. (3R)-3-Hydroxyhexanoyl-[acyl-carrier protein] + NADP+ <=> 3-Oxohexanoyl-[acp] + NADPH + H+ (R04953, EC 1.1.1.100). Catalysed by 3-oxoacyl-[acyl-carrier protein] reductase: 112178751, 112193424, 112195967.
(7) (3R)-3-Hydroxyhexanoyl-[acyl-carrier protein] <=> trans-Hex-2-enoyl-[acp]. (3R)-3-Hydroxyhexanoyl-[acyl-carrier protein] <=> trans-Hex-2-enoyl-[acp] + H2O (R04954, EC 4.2.1.59). Catalysed by 3-hydroxyacyl-[acyl-carrier-protein] dehydratase: 112180576, 112183927.
(8) trans-Hex-2-enoyl-[acp] <=> Hexanoyl-[acp]. Hexanoyl-[acp] + NAD+ <=> trans-Hex-2-enoyl-[acp] + NADH + H+ (R04955, EC 1.3.1.9). Catalysed by enoyl-[acyl-carrier protein] reductase I: 112165883, 112191350. Alternatively: Hexanoyl-[acp] + NADP+ <=> trans-Hex-2-enoyl-[acp] + NADPH + H+ (R04956, EC 1.3.1.10, 1.3.1.-). Catalysed by enoyl-[acyl-carrier protein] reductase I: 112165883, 112191350; mitochondrial enoyl-[acyl-carrier protein] reductase / trans-2-enoyl-CoA reductase: 112165367.
(9) Hexanoyl-[acp] + Malonyl-[acyl-carrier protein] <=> 3-Oxooctanoyl-[acp]. Hexanoyl-[acp] + Malonyl-[acyl-carrier protein] <=> 3-Oxooctanoyl-[acp] + CO2 + Acyl-carrier protein (R04957, EC 2.3.1.179). Catalysed by 3-oxoacyl-[acyl-carrier-protein] synthase II: 112164459, 112175223, 112186499, 112187554, 112188743.
(10) 3-Oxooctanoyl-[acp] <=> (3R)-3-Hydroxyoctanoyl-[acyl-carrier protein]. (3R)-3-Hydroxyoctanoyl-[acyl-carrier protein] + NADP+ <=> 3-Oxooctanoyl-[acp] + NADPH + H+ (R04536, EC 1.1.1.100). Catalysed by 3-oxoacyl-[acyl-carrier protein] reductase: 112178751, 112193424, 112195967.
(11) (3R)-3-Hydroxyoctanoyl-[acyl-carrier protein] <=> trans-Oct-2-enoyl-[acp]. (3R)-3-Hydroxyoctanoyl-[acyl-carrier protein] <=> trans-Oct-2-enoyl-[acp] + H2O (R04537, EC 4.2.1.59). Catalysed by 3-hydroxyacyl-[acyl-carrier-protein] dehydratase: 112180576, 112183927.
(12) trans-Oct-2-enoyl-[acp] <=> Octanoyl-[acp]. Octanoyl-[acp] + NAD+ <=> trans-Oct-2-enoyl-[acp] + NADH + H+ (R04958, EC 1.3.1.9). Catalysed by enoyl-[acyl-carrier protein] reductase I: 112165883, 112191350. Alternatively: Octanoyl-[acp] + NADP+ <=> trans-Oct-2-enoyl-[acp] + NADPH + H+ (R04959, EC 1.3.1.10, 1.3.1.-). Catalysed by enoyl-[acyl-carrier protein] reductase I: 112165883, 112191350; mitochondrial enoyl-[acyl-carrier protein] reductase / trans-2-enoyl-CoA reductase: 112165367.
(13) Octanoyl-[acp] + Malonyl-[acyl-carrier protein] <=> 3-Oxodecanoyl-[acp]. Octanoyl-[acp] + Malonyl-[acyl-carrier protein] <=> 3-Oxodecanoyl-[acp] + CO2 + Acyl-carrier protein (R04960, EC 2.3.1.179). Catalysed by 3-oxoacyl-[acyl-carrier-protein] synthase II: 112164459, 112175223, 112186499, 112187554, 112188743.
(14) 3-Oxodecanoyl-[acp] <=> (3R)-3-Hydroxydecanoyl-[acyl-carrier protein]. (3R)-3-Hydroxydecanoyl-[acyl-carrier protein] + NADP+ <=> 3-Oxodecanoyl-[acp] + NADPH (R04534, EC 1.1.1.100). Catalysed by 3-oxoacyl-[acyl-carrier protein] reductase: 112178751, 112193424, 112195967.
(15) (3R)-3-Hydroxydecanoyl-[acyl-carrier protein] <=> trans-Dec-2-enoyl-[acp]. (3R)-3-Hydroxydecanoyl-[acyl-carrier protein] <=> trans-Dec-2-enoyl-[acp] + H2O (R04535, EC 4.2.1.59). Catalysed by 3-hydroxyacyl-[acyl-carrier-protein] dehydratase: 112180576, 112183927.
(16) trans-Dec-2-enoyl-[acp] <=> Decanoyl-[acp]. Decanoyl-[acp] + NAD+ <=> trans-Dec-2-enoyl-[acp] + NADH + H+ (R04961, EC 1.3.1.9). Catalysed by enoyl-[acyl-carrier protein] reductase I: 112165883, 112191350. Alternatively: Decanoyl-[acp] + NADP+ <=> trans-Dec-2-enoyl-[acp] + NADPH + H+ (R04962, EC 1.3.1.10, 1.3.1.-). Catalysed by enoyl-[acyl-carrier protein] reductase I: 112165883, 112191350; mitochondrial enoyl-[acyl-carrier protein] reductase / trans-2-enoyl-CoA reductase: 112165367.
(17) Decanoyl-[acp] + Malonyl-[acyl-carrier protein] <=> 3-Oxododecanoyl-[acp]. Decanoyl-[acp] + Malonyl-[acyl-carrier protein] <=> 3-Oxododecanoyl-[acp] + CO2 + Acyl-carrier protein (R04963, EC 2.3.1.179). Catalysed by 3-oxoacyl-[acyl-carrier-protein] synthase II: 112164459, 112175223, 112186499, 112187554, 112188743.
(18) 3-Oxododecanoyl-[acp] <=> (3R)-3-Hydroxydodecanoyl-[acyl-carrier protein]. (3R)-3-Hydroxydodecanoyl-[acyl-carrier protein] + NADP+ <=> 3-Oxododecanoyl-[acp] + NADPH + H+ (R04964, EC 1.1.1.100). Catalysed by 3-oxoacyl-[acyl-carrier protein] reductase: 112178751, 112193424, 112195967.
(19) (3R)-3-Hydroxydodecanoyl-[acyl-carrier protein] <=> trans-Dodec-2-enoyl-[acp]. (3R)-3-Hydroxydodecanoyl-[acyl-carrier protein] <=> trans-Dodec-2-enoyl-[acp] + H2O (R04965, EC 4.2.1.59). Catalysed by 3-hydroxyacyl-[acyl-carrier-protein] dehydratase: 112180576, 112183927.
(20) trans-Dodec-2-enoyl-[acp] <=> Dodecanoyl-[acyl-carrier protein]. Dodecanoyl-[acyl-carrier protein] + NAD+ <=> trans-Dodec-2-enoyl-[acp] + NADH + H+ (R04724, EC 1.3.1.9). Catalysed by enoyl-[acyl-carrier protein] reductase I: 112165883, 112191350. Alternatively: Dodecanoyl-[acyl-carrier protein] + NADP+ <=> trans-Dodec-2-enoyl-[acp] + NADPH + H+ (R04725, EC 1.3.1.10, 1.3.1.-). Catalysed by enoyl-[acyl-carrier protein] reductase I: 112165883, 112191350; mitochondrial enoyl-[acyl-carrier protein] reductase / trans-2-enoyl-CoA reductase: 112165367.
(21) Dodecanoyl-[acyl-carrier protein] + Malonyl-[acyl-carrier protein] <=> 3-Oxotetradecanoyl-[acp]. Dodecanoyl-[acyl-carrier protein] + Malonyl-[acyl-carrier protein] <=> 3-Oxotetradecanoyl-[acp] + CO2 + Acyl-carrier protein (R04726, EC 2.3.1.179). Catalysed by 3-oxoacyl-[acyl-carrier-protein] synthase II: 112164459, 112175223, 112186499, 112187554, 112188743.
(22) 3-Oxotetradecanoyl-[acp] <=> (3R)-3-Hydroxytetradecanoyl-[acyl-carrier protein]. (3R)-3-Hydroxytetradecanoyl-[acyl-carrier protein] + NADP+ <=> 3-Oxotetradecanoyl-[acp] + NADPH + H+ (R04566, EC 1.1.1.100). Catalysed by 3-oxoacyl-[acyl-carrier protein] reductase: 112178751, 112193424, 112195967.
(23) (3R)-3-Hydroxytetradecanoyl-[acyl-carrier protein] <=> trans-Tetradec-2-enoyl-[acp]. (3R)-3-Hydroxytetradecanoyl-[acyl-carrier protein] <=> trans-Tetradec-2-enoyl-[acp] + H2O (R04568, EC 4.2.1.59). Catalysed by 3-hydroxyacyl-[acyl-carrier-protein] dehydratase: 112180576, 112183927.
(24) trans-Tetradec-2-enoyl-[acp] <=> Tetradecanoyl-[acp]. Tetradecanoyl-[acp] + NAD+ <=> trans-Tetradec-2-enoyl-[acp] + NADH + H+ (R04966, EC 1.3.1.9). Catalysed by enoyl-[acyl-carrier protein] reductase I: 112165883, 112191350. Alternatively: Tetradecanoyl-[acp] + NADP+ <=> trans-Tetradec-2-enoyl-[acp] + NADPH + H+ (R04967, EC 1.3.1.10, 1.3.1.-). Catalysed by enoyl-[acyl-carrier protein] reductase I: 112165883, 112191350; mitochondrial enoyl-[acyl-carrier protein] reductase / trans-2-enoyl-CoA reductase: 112165367.
(25) Tetradecanoyl-[acp] + Malonyl-[acyl-carrier protein] <=> 3-Oxohexadecanoyl-[acp]. Tetradecanoyl-[acp] + Malonyl-[acyl-carrier protein] <=> 3-Oxohexadecanoyl-[acp] + CO2 + Acyl-carrier protein (R04968, EC 2.3.1.179). Catalysed by 3-oxoacyl-[acyl-carrier-protein] synthase II: 112164459, 112175223, 112186499, 112187554, 112188743.
(26) 3-Oxohexadecanoyl-[acp] <=> (3R)-3-Hydroxypalmitoyl-[acyl-carrier protein]. (3R)-3-Hydroxypalmitoyl-[acyl-carrier protein] + NADP+ <=> 3-Oxohexadecanoyl-[acp] + NADPH + H+ (R04543, EC 1.1.1.100). Catalysed by 3-oxoacyl-[acyl-carrier protein] reductase: 112178751, 112193424, 112195967.
(27) (3R)-3-Hydroxypalmitoyl-[acyl-carrier protein] <=> trans-Hexadec-2-enoyl-[acp]. (3R)-3-Hydroxypalmitoyl-[acyl-carrier protein] <=> trans-Hexadec-2-enoyl-[acp] + H2O (R04544, EC 4.2.1.59). Catalysed by 3-hydroxyacyl-[acyl-carrier-protein] dehydratase: 112180576, 112183927.
(28) trans-Hexadec-2-enoyl-[acp] <=> Hexadecanoyl-[acp]. Hexadecanoyl-[acp] + NAD+ <=> trans-Hexadec-2-enoyl-[acp] + NADH + H+ (R04969, EC 1.3.1.9). Catalysed by enoyl-[acyl-carrier protein] reductase I: 112165883, 112191350. Alternatively: Hexadecanoyl-[acp] + NADP+ <=> trans-Hexadec-2-enoyl-[acp] + NADPH + H+ (R04970, EC 1.3.1.10, 1.3.1.-). Catalysed by enoyl-[acyl-carrier protein] reductase I: 112165883, 112191350; mitochondrial enoyl-[acyl-carrier protein] reductase / trans-2-enoyl-CoA reductase: 112165367.

[beta-Oxidation (module M00087, complete in this genome)]
(1) Palmitoyl-CoA <=> trans-Hexadec-2-enoyl-CoA. Palmitoyl-CoA + FAD <=> trans-Hexadec-2-enoyl-CoA + FADH2 (R01279, EC 1.3.3.6, 1.3.8.7). Catalysed by acyl-CoA oxidase: 112178797, 112186191, 112187633, 112191485, 112192298, 112195067; acyl-CoA dehydrogenase: 112197393.
(2) trans-Hexadec-2-enoyl-CoA <=> (S)-3-Hydroxyhexadecanoyl-CoA. (S)-3-Hydroxyhexadecanoyl-CoA <=> trans-Hexadec-2-enoyl-CoA + H2O (R04738, EC 4.2.1.17). Catalysed by enoyl-CoA hydratase: 112200446; enoyl-CoA hydratase/3-hydroxyacyl-CoA dehydrogenase: 112184573, 112198295.
(3) (S)-3-Hydroxyhexadecanoyl-CoA <=> 3-Oxopalmitoyl-CoA. (S)-3-Hydroxyhexadecanoyl-CoA + NAD+ <=> 3-Oxopalmitoyl-CoA + NADH + H+ (R04737, EC 1.1.1.211, 1.1.1.35). Catalysed by enoyl-CoA hydratase/3-hydroxyacyl-CoA dehydrogenase: 112184573, 112198295.
(4) 3-Oxopalmitoyl-CoA <=> Tetradecanoyl-CoA + Acetyl-CoA. Tetradecanoyl-CoA + Acetyl-CoA <=> CoA + 3-Oxopalmitoyl-CoA (R03991, EC 2.3.1.16). Catalysed by acetyl-CoA acyltransferase 1: 112172686, 112200615.
(5) Tetradecanoyl-CoA <=> trans-Tetradec-2-enoyl-CoA. Tetradecanoyl-CoA + FAD <=> trans-Tetradec-2-enoyl-CoA + FADH2 (R03990, EC 1.3.3.6, 1.3.8.7). Catalysed by acyl-CoA oxidase: 112178797, 112186191, 112187633, 112191485, 112192298, 112195067; acyl-CoA dehydrogenase: 112197393.
(6) trans-Tetradec-2-enoyl-CoA <=> (S)-3-Hydroxytetradecanoyl-CoA. (S)-3-Hydroxytetradecanoyl-CoA <=> trans-Tetradec-2-enoyl-CoA + H2O (R04740, EC 4.2.1.17). Catalysed by enoyl-CoA hydratase: 112200446; enoyl-CoA hydratase/3-hydroxyacyl-CoA dehydrogenase: 112184573, 112198295.
(7) (S)-3-Hydroxytetradecanoyl-CoA <=> 3-Oxotetradecanoyl-CoA. (S)-3-Hydroxytetradecanoyl-CoA + NAD+ <=> 3-Oxotetradecanoyl-CoA + NADH (R04739, EC 1.1.1.211, 1.1.1.35). Catalysed by enoyl-CoA hydratase/3-hydroxyacyl-CoA dehydrogenase: 112184573, 112198295.
(8) 3-Oxotetradecanoyl-CoA <=> Lauroyl-CoA + Acetyl-CoA. Lauroyl-CoA + Acetyl-CoA <=> CoA + 3-Oxotetradecanoyl-CoA (R03858, EC 2.3.1.16). Catalysed by acetyl-CoA acyltransferase 1: 112172686, 112200615.
(9) Lauroyl-CoA <=> 2-trans-Dodecenoyl-CoA. Lauroyl-CoA + FAD <=> 2-trans-Dodecenoyl-CoA + FADH2 (R03857, EC 1.3.3.6, 1.3.8.7). Catalysed by acyl-CoA oxidase: 112178797, 112186191, 112187633, 112191485, 112192298, 112195067; acyl-CoA dehydrogenase: 112197393.
(10) 2-trans-Dodecenoyl-CoA <=> (S)-3-Hydroxydodecanoyl-CoA. (S)-3-Hydroxydodecanoyl-CoA <=> 2-trans-Dodecenoyl-CoA + H2O (R04170, EC 4.2.1.17). Catalysed by enoyl-CoA hydratase: 112200446; enoyl-CoA hydratase/3-hydroxyacyl-CoA dehydrogenase: 112184573, 112198295.
(11) (S)-3-Hydroxydodecanoyl-CoA <=> 3-Oxododecanoyl-CoA. (S)-3-Hydroxydodecanoyl-CoA + NAD+ <=> 3-Oxododecanoyl-CoA + NADH + H+ (R04741, EC 1.1.1.211, 1.1.1.35). Catalysed by enoyl-CoA hydratase/3-hydroxyacyl-CoA dehydrogenase: 112184573, 112198295.
(12) 3-Oxododecanoyl-CoA <=> Decanoyl-CoA + Acetyl-CoA. Decanoyl-CoA + Acetyl-CoA <=> CoA + 3-Oxododecanoyl-CoA (R04742, EC 2.3.1.16). Catalysed by acetyl-CoA acyltransferase 1: 112172686, 112200615.
(13) Decanoyl-CoA <=> trans-Dec-2-enoyl-CoA. Decanoyl-CoA + FAD <=> trans-Dec-2-enoyl-CoA + FADH2 (R04754, EC 1.3.3.6, 1.3.8.7). Catalysed by acyl-CoA oxidase: 112178797, 112186191, 112187633, 112191485, 112192298, 112195067; acyl-CoA dehydrogenase: 112197393.
(14) trans-Dec-2-enoyl-CoA <=> (S)-Hydroxydecanoyl-CoA. (S)-Hydroxydecanoyl-CoA <=> trans-Dec-2-enoyl-CoA + H2O (R04744, EC 4.2.1.17). Catalysed by enoyl-CoA hydratase: 112200446; enoyl-CoA hydratase/3-hydroxyacyl-CoA dehydrogenase: 112184573, 112198295.
(15) (S)-Hydroxydecanoyl-CoA <=> 3-Oxodecanoyl-CoA. (S)-Hydroxydecanoyl-CoA + NAD+ <=> 3-Oxodecanoyl-CoA + NADH + H+ (R04743, EC 1.1.1.211, 1.1.1.35). Catalysed by enoyl-CoA hydratase/3-hydroxyacyl-CoA dehydrogenase: 112184573, 112198295.
(16) 3-Oxodecanoyl-CoA <=> Octanoyl-CoA + Acetyl-CoA. Octanoyl-CoA + Acetyl-CoA <=> CoA + 3-Oxodecanoyl-CoA (R03778, EC 2.3.1.16). Catalysed by acetyl-CoA acyltransferase 1: 112172686, 112200615.
(17) Octanoyl-CoA <=> trans-Oct-2-enoyl-CoA. Octanoyl-CoA + FAD <=> trans-Oct-2-enoyl-CoA + FADH2 (R03777, EC 1.3.3.6, 1.3.8.7). Catalysed by acyl-CoA oxidase: 112178797, 112186191, 112187633, 112191485, 112192298, 112195067; acyl-CoA dehydrogenase: 112197393.
(18) trans-Oct-2-enoyl-CoA <=> (S)-3-Hydroxyoctanoyl-CoA. (S)-3-Hydroxyoctanoyl-CoA <=> trans-Oct-2-enoyl-CoA + H2O (R04746, EC 4.2.1.17). Catalysed by enoyl-CoA hydratase: 112200446; enoyl-CoA hydratase/3-hydroxyacyl-CoA dehydrogenase: 112184573, 112198295.
(19) (S)-3-Hydroxyoctanoyl-CoA <=> 3-Oxooctanoyl-CoA. (S)-3-Hydroxyoctanoyl-CoA + NAD+ <=> 3-Oxooctanoyl-CoA + NADH + H+ (R04745, EC 1.1.1.211, 1.1.1.35). Catalysed by enoyl-CoA hydratase/3-hydroxyacyl-CoA dehydrogenase: 112184573, 112198295.
(20) 3-Oxooctanoyl-CoA <=> Hexanoyl-CoA + Acetyl-CoA. Hexanoyl-CoA + Acetyl-CoA <=> CoA + 3-Oxooctanoyl-CoA (R04747, EC 2.3.1.16). Catalysed by acetyl-CoA acyltransferase 1: 112172686, 112200615.
(21) Hexanoyl-CoA <=> trans-Hex-2-enoyl-CoA. Hexanoyl-CoA + FAD <=> trans-Hex-2-enoyl-CoA + FADH2 (R04751, EC 1.3.3.6, 1.3.8.7). Catalysed by acyl-CoA oxidase: 112178797, 112186191, 112187633, 112191485, 112192298, 112195067; acyl-CoA dehydrogenase: 112197393.
(22) trans-Hex-2-enoyl-CoA <=> (S)-Hydroxyhexanoyl-CoA. (S)-Hydroxyhexanoyl-CoA <=> trans-Hex-2-enoyl-CoA + H2O (R04749, EC 4.2.1.17). Catalysed by enoyl-CoA hydratase: 112200446; enoyl-CoA hydratase/3-hydroxyacyl-CoA dehydrogenase: 112184573, 112198295.
(23) (S)-Hydroxyhexanoyl-CoA <=> 3-Oxohexanoyl-CoA. (S)-Hydroxyhexanoyl-CoA + NAD+ <=> 3-Oxohexanoyl-CoA + NADH + H+ (R04748, EC 1.1.1.211, 1.1.1.35). Catalysed by enoyl-CoA hydratase/3-hydroxyacyl-CoA dehydrogenase: 112184573, 112198295.
(24) 3-Oxohexanoyl-CoA <=> Butanoyl-CoA + Acetyl-CoA. Acetyl-CoA + Butanoyl-CoA <=> CoA + 3-Oxohexanoyl-CoA (R01177, EC 2.3.1.16, 2.3.1.9). Catalysed by acetyl-CoA C-acetyltransferase: 112164587, 112189280; acetyl-CoA acyltransferase 1: 112172686, 112200615.
(25) Butanoyl-CoA <=> Crotonoyl-CoA. Butanoyl-CoA + FAD <=> FADH2 + Crotonoyl-CoA (R01175, EC 1.3.3.6, 1.3.8.7). Catalysed by acyl-CoA oxidase: 112178797, 112186191, 112187633, 112191485, 112192298, 112195067; acyl-CoA dehydrogenase: 112197393.
(26) Crotonoyl-CoA <=> (S)-3-Hydroxybutanoyl-CoA. (S)-3-Hydroxybutanoyl-CoA <=> Crotonoyl-CoA + H2O (R03026, EC 4.2.1.17). Catalysed by enoyl-CoA hydratase: 112200446; enoyl-CoA hydratase/3-hydroxyacyl-CoA dehydrogenase: 112184573, 112198295.
(27) (S)-3-Hydroxybutanoyl-CoA <=> Acetoacetyl-CoA. (S)-3-Hydroxybutanoyl-CoA + NAD+ <=> Acetoacetyl-CoA + NADH + H+ (R01975, EC 1.1.1.35). Catalysed by enoyl-CoA hydratase/3-hydroxyacyl-CoA dehydrogenase: 112184573, 112198295.
(28) Acetoacetyl-CoA <=> Acetyl-CoA. 2 Acetyl-CoA <=> CoA + Acetoacetyl-CoA (R00238, EC 2.3.1.16, 2.3.1.9). Catalysed by acetyl-CoA C-acetyltransferase: 112164587, 112189280; acetyl-CoA acyltransferase 1: 112172686, 112200615.

[Phytosterol biosynthesis, squalene 2,3-epoxide => campesterol/sitosterol (module M00917, complete in this genome)]
(1) (S)-2,3-Epoxysqualene <=> Cycloartenol (R03200, EC 5.4.99.8). Catalysed by cycloartenol synthase: 112181444, 112188239, 112197019, 112198839, 112200888, 112200892, 112200893, 112203920.
(2) Cycloartenol <=> 24-Methylidenecycloartanol. Cycloartenol + S-Adenosyl-L-methionine <=> 24-Methylidenecycloartanol + S-Adenosyl-L-homocysteine (R07481, EC 2.1.1.41). Catalysed by sterol 24-C-methyltransferase: 112181939, 112193510.
(3) 24-Methylidenecycloartanol <=> 3beta-Hydroxy-4beta,14alpha-dimethyl-9beta,19-cyclo-5alpha-ergost-24(24(1))-en-4alpha-carboxylate. 24-Methylidenecycloartanol + 6 Ferrocytochrome b5 + 3 Oxygen + 6 H+ <=> 3beta-Hydroxy-4beta,14alpha-dimethyl-9beta,19-cyclo-5alpha-ergost-24(24(1))-en-4alpha-carboxylate + 6 Ferricytochrome b5 + 4 H2O (R12377, EC 1.14.18.10). Catalysed by plant 4,4-dimethylsterol C-4alpha-methyl-monooxygenase: 112177775, 112180715.
(4) 3beta-Hydroxy-4beta,14alpha-dimethyl-9beta,19-cyclo-5alpha-ergost-24(24(1))-en-4alpha-carboxylate <=> Cycloeucalenone. 3beta-Hydroxy-4beta,14alpha-dimethyl-9beta,19-cyclo-5alpha-ergost-24(24(1))-en-4alpha-carboxylate + NAD+ <=> Cycloeucalenone + NADH + CO2 + H+ (R12371, EC 1.1.1.418). Catalysed by plant 3beta-hydroxysteroid-4alpha-carboxylate 3-dehydrogenase: 112171861, 112199072.
(5) Cycloeucalenone <=> Cycloeucalenol. Reaction R12399. No gene is listed for this step.
(6) Cycloeucalenol <=> Obtusifoliol (R03775, EC 5.5.1.9). Catalysed by cycloeucalenol cycloisomerase: 112175496.
(7) Obtusifoliol <=> 4alpha-Methyl-5alpha-ergosta-8,14,24(28)-trien-3beta-ol. Obtusifoliol + 3 [Reduced NADPH---hemoprotein reductase] + 3 Oxygen <=> 4alpha-Methyl-5alpha-ergosta-8,14,24(28)-trien-3beta-ol + Formate + 3 [Oxidized NADPH---hemoprotein reductase] + 4 H2O (R05731, EC 1.14.14.154). Catalysed by sterol 14alpha-demethylase: 112197377.
(8) 4alpha-Methyl-5alpha-ergosta-8,14,24(28)-trien-3beta-ol <=> 4alpha-Methylfecosterol. 4alpha-Methyl-5alpha-ergosta-8,14,24(28)-trien-3beta-ol + NADPH + H+ <=> 4alpha-Methylfecosterol + NADP+ (R07483, EC 1.3.1.70). Catalysed by Delta14-sterol reductase: 112195389.
(9) 4alpha-Methylfecosterol <=> 24-Methylenelophenol (R07484, EC 5.3.3.5). Catalysed by cholestenol Delta-isomerase: 112198039.
(10) 24-Methylenelophenol <=> 24-Ethylidenelophenol. S-Adenosyl-L-methionine + 24-Methylenelophenol <=> S-Adenosyl-L-homocysteine + 24-Ethylidenelophenol (R05776, EC 2.1.1.143). Catalysed by 24-methylenesterol C-methyltransferase: 112172637, 112196080.
(11) 24-Ethylidenelophenol <=> 4alpha-Carboxy-stigmasta-7,24(24(1))-dien-3beta-ol. 24-Ethylidenelophenol + 6 Ferrocytochrome b5 + 3 Oxygen + 6 H+ <=> 4alpha-Carboxy-stigmasta-7,24(24(1))-dien-3beta-ol + 6 Ferricytochrome b5 + 4 H2O (R12379, EC 1.14.18.11). Catalysed by plant 4alpha-monomethylsterol monooxygenase: 112201412.
(12) 4alpha-Carboxy-stigmasta-7,24(24(1))-dien-3beta-ol <=> Avenastenone. 4alpha-Carboxy-stigmasta-7,24(24(1))-dien-3beta-ol + NAD+ <=> Avenastenone + NADH + CO2 + H+ (R12376, EC 1.1.1.418). Catalysed by plant 3beta-hydroxysteroid-4alpha-carboxylate 3-dehydrogenase: 112171861, 112199072.
(13) Avenastenone <=> Delta7-Avenasterol. Reaction R12401. No gene is listed for this step.
(14) Delta7-Avenasterol <=> 5-Dehydroavenasterol. Delta7-Avenasterol + 2 Ferrocytochrome b5 + Oxygen + 2 H+ <=> 5-Dehydroavenasterol + 2 Ferricytochrome b5 + 2 H2O (R07486, EC 1.14.19.20). Catalysed by Delta7-sterol 5-desaturase: 112174786.
(15) 5-Dehydroavenasterol <=> Isofucosterol (R07487, EC 1.3.1.21). Catalysed by 7-dehydrocholesterol reductase: 112187284.
(16) Isofucosterol <=> beta-Sitosterol. Isofucosterol + NADPH + H+ <=> beta-Sitosterol + NADP+ (R07488, EC 1.3.1.-). Catalysed by Delta24-sterol reductase: 112200674.
(17) From the product of step 9: 24-Methylenelophenol <=> 3beta-Hydroxyergosta-7,24(24(1))-dien-4alpha-carboxylate. 24-Methylenelophenol + 6 Ferrocytochrome b5 + 3 Oxygen + 6 H+ <=> 3beta-Hydroxyergosta-7,24(24(1))-dien-4alpha-carboxylate + 6 Ferricytochrome b5 + 4 H2O (R12378, EC 1.14.18.11). Catalysed by plant 4alpha-monomethylsterol monooxygenase: 112201412.
(18) 3beta-Hydroxyergosta-7,24(24(1))-dien-4alpha-carboxylate <=> Episterone. 3beta-Hydroxyergosta-7,24(24(1))-dien-4alpha-carboxylate + NAD+ <=> Episterone + NADH + CO2 + H+ (R12375, EC 1.1.1.418). Catalysed by plant 3beta-hydroxysteroid-4alpha-carboxylate 3-dehydrogenase: 112171861, 112199072.
(19) Episterone <=> Episterol. Reaction R12400. No gene is listed for this step.
(20) Episterol <=> 5-Dehydroepisterol. Episterol + 2 Ferrocytochrome b5 + Oxygen + 2 H+ <=> 5-Dehydroepisterol + 2 Ferricytochrome b5 + 2 H2O (R07491, EC 1.14.19.20). Catalysed by Delta7-sterol 5-desaturase: 112174786.
(21) 5-Dehydroepisterol <=> 24-Methylenecholesterol (R07492, EC 1.3.1.21). Catalysed by 7-dehydrocholesterol reductase: 112187284.
(22) 24-Methylenecholesterol <=> Campesterol. 24-Methylenecholesterol + NADPH + H+ <=> Campesterol + NADP+ (R07493, EC 1.3.1.-). Catalysed by Delta24-sterol reductase: 112200674.

[Jasmonic acid biosynthesis (module M00113, complete in this genome)]
(1) (9Z,12Z,15Z)-Octadecatrienoic acid <=> 13(S)-HPOT. (9Z,12Z,15Z)-Octadecatrienoic acid + Oxygen <=> 13(S)-HPOT (R07869, EC 1.13.11.12). Catalysed by lipoxygenase: 112165115, 112166356, 112167842, 112167843, 112170539, 112175375, 112186516, 112190361, 112190371, 112191508, 112196726, 112197988.
(2) 13(S)-HPOT <=> (9Z,15Z)-(13S)-12,13-Epoxyoctadeca-9,11,15-trienoic acid. 13(S)-HPOT <=> (9Z,15Z)-(13S)-12,13-Epoxyoctadeca-9,11,15-trienoic acid + H2O (R07863, EC 4.2.1.92). Catalysed by hydroperoxide dehydratase: 112169957, 112170912, 112172188, 112172294, 112172343, 112173396, 112173678.
(3) (9Z,15Z)-(13S)-12,13-Epoxyoctadeca-9,11,15-trienoic acid <=> (9S,13S,15Z)-12-Oxophyto-10,15-dienoate (R03402, EC 5.3.99.6). Catalysed by allene oxide cyclase: 112180867, 112188761, 112197345.
(4) (9S,13S,15Z)-12-Oxophyto-10,15-dienoate <=> (9S,13S,15Z)-12-Oxo-10,11-dihydrophyto-15-enoate. (9S,13S,15Z)-12-Oxo-10,11-dihydrophyto-15-enoate + NADP+ <=> (9S,13S,15Z)-12-Oxophyto-10,15-dienoate + NADPH + H+ (R03401, EC 1.3.1.42). Catalysed by 12-oxophytodienoic acid reductase: 112176300, 112176301, 112176303, 112176850, 112178863, 112179337, 112186784, 112186785, 112188053, 112190372.
(5) (9S,13S,15Z)-12-Oxo-10,11-dihydrophyto-15-enoate <=> OPC8-CoA. ATP + (9S,13S,15Z)-12-Oxo-10,11-dihydrophyto-15-enoate + CoA <=> AMP + Diphosphate + OPC8-CoA (R07887, EC 6.2.1.-). Catalysed by OPC-8:0 CoA ligase 1: 112170142, 112174288.
(6) OPC8-CoA <=> trans-2-Enoyl-OPC8-CoA. OPC8-CoA + FAD <=> trans-2-Enoyl-OPC8-CoA + FADH2 (R07888, EC 1.3.3.6). Catalysed by acyl-CoA oxidase: 112178797, 112186191, 112187633, 112191485, 112192298, 112195067.
(7) trans-2-Enoyl-OPC8-CoA => 3-Oxo-OPC8-CoA. 3-Hydroxy-OPC8-CoA <=> trans-2-Enoyl-OPC8-CoA + H2O (R07889, EC 4.2.1.17). Catalysed by enoyl-CoA hydratase/3-hydroxyacyl-CoA dehydrogenase: 112184573, 112198295. Alternatively: 3-Hydroxy-OPC8-CoA + NAD+ <=> 3-Oxo-OPC8-CoA + NADH + H+ (R07890, EC 1.1.1.211, 1.1.1.35). Catalysed by enoyl-CoA hydratase/3-hydroxyacyl-CoA dehydrogenase: 112184573, 112198295.
(8) 3-Oxo-OPC8-CoA <=> OPC6-CoA. OPC6-CoA + Acetyl-CoA <=> CoA + 3-Oxo-OPC8-CoA (R07891, EC 2.3.1.16). Catalysed by acetyl-CoA acyltransferase 1: 112172686, 112200615.
(9) OPC6-CoA <=> trans-2-Enoyl-OPC6-CoA. OPC6-CoA + FAD <=> trans-2-Enoyl-OPC6-CoA + FADH2 (R07892, EC 1.3.3.6). Catalysed by acyl-CoA oxidase: 112178797, 112186191, 112187633, 112191485, 112192298, 112195067.
(10) trans-2-Enoyl-OPC6-CoA => 3-Oxo-OPC6-CoA. 3-Hydroxy-OPC6-CoA <=> trans-2-Enoyl-OPC6-CoA + H2O (R07893, EC 4.2.1.17). Catalysed by enoyl-CoA hydratase/3-hydroxyacyl-CoA dehydrogenase: 112184573, 112198295. Alternatively: 3-Hydroxy-OPC6-CoA + NAD+ <=> 3-Oxo-OPC6-CoA + NADH + H+ (R07894, EC 1.1.1.211, 1.1.1.35). Catalysed by enoyl-CoA hydratase/3-hydroxyacyl-CoA dehydrogenase: 112184573, 112198295.
(11) 3-Oxo-OPC6-CoA <=> OPC4-CoA. OPC4-CoA + Acetyl-CoA <=> CoA + 3-Oxo-OPC6-CoA (R07895, EC 2.3.1.16). Catalysed by acetyl-CoA acyltransferase 1: 112172686, 112200615.
(12) OPC4-CoA <=> trans-2-Enoyl-OPC4-CoA. OPC4-CoA + FAD <=> trans-2-Enoyl-OPC4-CoA + FADH2 (R07896, EC 1.3.3.6). Catalysed by acyl-CoA oxidase: 112178797, 112186191, 112187633, 112191485, 112192298, 112195067.
(13) trans-2-Enoyl-OPC4-CoA => 3-Oxo-OPC4-CoA. 3-Hydroxy-OPC4-CoA <=> trans-2-Enoyl-OPC4-CoA + H2O (R07897, EC 4.2.1.17). Catalysed by enoyl-CoA hydratase/3-hydroxyacyl-CoA dehydrogenase: 112184573, 112198295. Alternatively: 3-Hydroxy-OPC4-CoA + NAD+ <=> 3-Oxo-OPC4-CoA + NADH + H+ (R07898, EC 1.1.1.211, 1.1.1.35). Catalysed by enoyl-CoA hydratase/3-hydroxyacyl-CoA dehydrogenase: 112184573, 112198295.
(14) 3-Oxo-OPC4-CoA <=> (+)-7-Isojasmonic acid CoA. (+)-7-Isojasmonic acid CoA + Acetyl-CoA <=> CoA + 3-Oxo-OPC4-CoA (R07899, EC 2.3.1.16). Catalysed by acetyl-CoA acyltransferase 1: 112172686, 112200615.
(15) (+)-7-Isojasmonic acid CoA <=> (+)-7-Isojasmonic acid. Reaction R07902. No gene is listed for this step.

[N-glycan precursor biosynthesis (module M00055, complete in this genome)]
(1) Dolichyl phosphate <=> N-Acetyl-D-glucosaminyldiphosphodolichol. UDP-N-acetyl-alpha-D-glucosamine + Dolichyl phosphate <=> UMP + N-Acetyl-D-glucosaminyldiphosphodolichol (R05969, EC 2.7.8.15). Catalysed by UDP-N-acetylglucosamine--dolichyl-phosphate N-acetylglucosaminephosphotransferase: 112192026, 112192027, 112195069.
(2) N-Acetyl-D-glucosaminyldiphosphodolichol <=> N,N'-Chitobiosyldiphosphodolichol. UDP-N-acetyl-D-glucosamine + N-Acetyl-D-glucosaminyldiphosphodolichol <=> UDP + N,N'-Chitobiosyldiphosphodolichol (R05970, EC 2.4.1.141). Catalysed by beta-1,4-N-acetylglucosaminyltransferase: 112179187, 112194842; beta-1,4-N-acetylglucosaminyltransferase: 112177899, 112201728.
(3) N,N'-Chitobiosyldiphosphodolichol <=> (GlcNAc)2 (Man)1 (PP-Dol)1. GDP-D-mannose + N,N'-Chitobiosyldiphosphodolichol <=> GDP + G00003 (R05972, EC 2.4.1.142). Catalysed by beta-1,4-mannosyltransferase: 112165329.
(4) (GlcNAc)2 (Man)1 (PP-Dol)1 <=> (GlcNAc)2 (Man)2 (PP-Dol)1. GDP-D-mannose + G00003 <=> GDP + G00004 (R05973, EC 2.4.1.132). Catalysed by alpha-1,3/alpha-1,6-mannosyltransferase: 112165984.
(5) (GlcNAc)2 (Man)2 (PP-Dol)1 <=> (GlcNAc)2 (Man)3 (PP-Dol)1. GDP-D-mannose + G00004 <=> GDP + G00005 (R06238, EC 2.4.1.257). Catalysed by alpha-1,3/alpha-1,6-mannosyltransferase: 112165984.
(6) (GlcNAc)2 (Man)3 (PP-Dol)1 <=> (GlcNAc)2 (Man)4 (PP-Dol)1. G00005 + GDP-D-mannose <=> G10526 + GDP (R06127, EC 2.4.1.131). Catalysed by alpha-1,2-mannosyltransferase: 112182582.
(7) (GlcNAc)2 (Man)4 (PP-Dol)1 <=> (GlcNAc)2 (Man)5 (PP-Dol)1. G10526 + GDP-D-mannose <=> G00006 + GDP (R06128, EC 2.4.1.131). Catalysed by alpha-1,2-mannosyltransferase: 112182582.
(8) (GlcNAc)2 (Man)5 (PP-Dol)1 <=> (GlcNAc)2 (Man)6 (PP-Dol)1. Dolichyl phosphate D-mannose + G00006 <=> Dolichyl phosphate + G10595 (R06258, EC 2.4.1.258). Catalysed by alpha-1,3-mannosyltransferase: 112172534.
(9) (GlcNAc)2 (Man)6 (PP-Dol)1 <=> (GlcNAc)2 (Man)7 (PP-Dol)1. Dolichyl phosphate D-mannose + G10595 <=> Dolichyl phosphate + G10596 (R06259, EC 2.4.1.259). Catalysed by alpha-1,2-mannosyltransferase: 112165471.
(10) (GlcNAc)2 (Man)7 (PP-Dol)1 <=> (GlcNAc)2 (Man)8 (PP-Dol)1. Dolichyl phosphate D-mannose + G10596 <=> Dolichyl phosphate + G10597 (R06260, EC 2.4.1.260). Catalysed by alpha-1,6-mannosyltransferase: 112181879.
(11) (GlcNAc)2 (Man)8 (PP-Dol)1 <=> (GlcNAc)2 (Man)9 (PP-Dol)1. Dolichyl phosphate D-mannose + G10597 <=> Dolichyl phosphate + G00007 (R06261, EC 2.4.1.261). Catalysed by alpha-1,2-mannosyltransferase: 112165471.
(12) From the substrate of step 1: Dolichyl phosphate <=> Dolichyl beta-D-glucosyl phosphate. UDP-glucose + Dolichyl phosphate <=> UDP + Dolichyl beta-D-glucosyl phosphate (R01005, EC 2.4.1.117). Catalysed by dolichyl-phosphate beta-glucosyltransferase: 112182705.
(13) Dolichyl beta-D-glucosyl phosphate + (GlcNAc)2 (Man)9 (PP-Dol)1 <=> (Glc)1 (GlcNAc)2 (Man)9 (PP-Dol)1. Dolichyl D-glucosyl phosphate + G00007 <=> Dolichyl phosphate + G10598 (R06262, EC 2.4.1.267). Catalysed by alpha-1,3-glucosyltransferase: 112178596.
